Peptide metabolism in Salmonella enterica subsp houtenae serovar 16 z4 z32 str RKS3027
Subsystem of AGORA2 Salmonella enterica subsp houtenae serovar 16 z4 z32 str RKS3027, a genome-scale metabolic model of Salmonella enterica subsp houtenae serovar 16 z4 z32 str RKS3027, version 2.01. It holds 18 reactions and 8 genes.

reaction | equation | compartment | EC | gene rule | PMID
Hydrolysis of L-alanyl-L-aspartate | L-alanyl-L-aspartate + H2O ⇌ L-alanine + L-aspartate | cytosol | 3.4.11.23 | D088_RS1000000973300 or D088_RS1000000991055 or D088_RS1000000981995 or D088_RS1000000976275 or D088_RS1000000973545 or D088_RS1000000975675 or D088_RS1000000983450 or (D088_RS1000000975675 or D088_RS1000000991280) | -
Hydrolysis of L-alanyl-L-glutamine | L-alanyl-L-glutamine + H2O ⇌ L-alanine + L-glutamine | cytosol | 3.4.11.23 | D088_RS1000000973300 or D088_RS1000000991055 or D088_RS1000000981995 or D088_RS1000000976275 or D088_RS1000000973545 or D088_RS1000000975675 or D088_RS1000000983450 or (D088_RS1000000991280 or D088_RS1000000975675) | -
Hydrolysis of L-alanyl-L-glutamate | L-alanyl-L-glutamate + H2O ⇌ L-alanine + L-glutamate | cytosol | 3.4.11.23 | D088_RS1000000973300 or D088_RS1000000991055 or D088_RS1000000981995 or D088_RS1000000976275 or D088_RS1000000973545 or D088_RS1000000975675 or D088_RS1000000983450 or (D088_RS1000000991280 or D088_RS1000000975675) | -
Hydrolysis of L-alanylglycine | L-alanylglycine + H2O ⇌ L-alanine + Glycine | cytosol | 3.4.11.23 | D088_RS1000000973300 or D088_RS1000000991055 or D088_RS1000000981995 or D088_RS1000000976275 or D088_RS1000000973545 or D088_RS1000000975675 or D088_RS1000000983450 or (D088_RS1000000991280 or D088_RS1000000975675) | -
Hydrolysis of L-alanyl-L-histidine | L-alanyl-L-histidine + H2O ⇌ L-alanine + L-histidine | cytosol | 3.4.11.23 | D088_RS1000000973300 or D088_RS1000000991055 or D088_RS1000000981995 or D088_RS1000000976275 or D088_RS1000000973545 or D088_RS1000000975675 or D088_RS1000000983450 or (D088_RS1000000991280 or D088_RS1000000975675) | -
Hydrolysis of L-alanyl-L-leucine | L-alanyl-L-leucine + H2O ⇌ L-alanine + L-leucine | cytosol | 3.4.11.23 | D088_RS1000000973300 or D088_RS1000000991055 or D088_RS1000000981995 or D088_RS1000000976275 or D088_RS1000000973545 or D088_RS1000000975675 or D088_RS1000000983450 or (D088_RS1000000975675 or D088_RS1000000991280) | -
Hydrolysis of L-alanyl-L-threonine | L-alanyl-L-threonine + H2O ⇌ L-alanine + L-threonine | cytosol | 3.4.11.23 | D088_RS1000000973300 or D088_RS1000000991055 or D088_RS1000000981995 or D088_RS1000000976275 or D088_RS1000000973545 or D088_RS1000000975675 or D088_RS1000000983450 or (D088_RS1000000991280 or D088_RS1000000975675) | -
Hydrolysis of L-methionyl-L-alanine | H2O + L-methionyl-L-alanine ⇌ L-alanine + L-methionine | cytosol | 3.4.11.23 | D088_RS1000000973300 or D088_RS1000000991055 or D088_RS1000000981995 or D088_RS1000000976275 or D088_RS1000000973545 or D088_RS1000000975675 or D088_RS1000000983450 or (D088_RS1000000991280 or D088_RS1000000975675) | -
Hydrolysis of Glycyl-L-methionine | Glycyl-L-methionine + H2O ⇌ Glycine + L-methionine | cytosol | 3.4.11.23 | D088_RS1000000973300 or D088_RS1000000991055 or D088_RS1000000981995 or D088_RS1000000976275 or D088_RS1000000973545 or D088_RS1000000975675 or D088_RS1000000983450 or (D088_RS1000000991280 or D088_RS1000000975675) | -
Hydrolysis of Glycyl-L-asparagine | Glycyl-L-asparagine + H2O ⇌ L-asparagine + Glycine | cytosol | 3.4.11.23 | D088_RS1000000973300 or D088_RS1000000991055 or D088_RS1000000981995 or D088_RS1000000976275 or D088_RS1000000973545 or D088_RS1000000975675 or D088_RS1000000983450 or (D088_RS1000000991280 or D088_RS1000000975675) | -
Hydrolysis of Glycyl-L-aspartate | Glycyl-L-aspartate + H2O ⇌ L-aspartate + Glycine | cytosol | 3.4.11.23 | D088_RS1000000973300 or D088_RS1000000991055 or D088_RS1000000981995 or D088_RS1000000976275 or D088_RS1000000973545 or D088_RS1000000975675 or D088_RS1000000983450 or (D088_RS1000000991280 or D088_RS1000000975675) | -
Hydrolysis of Glycyl-L-glutamine | Glycyl-L-glutamine + H2O ⇌ L-glutamine + Glycine | cytosol | 3.4.11.23 | D088_RS1000000973300 or D088_RS1000000991055 or D088_RS1000000981995 or D088_RS1000000976275 or D088_RS1000000973545 or D088_RS1000000975675 or D088_RS1000000983450 or (D088_RS1000000975675 or D088_RS1000000991280) | -
Hydrolysis of Glycyl-L-glutamate | Glycyl-L-glutamate + H2O ⇌ L-glutamate + Glycine | cytosol | 3.4.11.23 | D088_RS1000000973300 or D088_RS1000000991055 or D088_RS1000000981995 or D088_RS1000000976275 or D088_RS1000000973545 or D088_RS1000000975675 or D088_RS1000000983450 or (D088_RS1000000991280 or D088_RS1000000975675) | -
Hydrolysis of Glycylleucine | Glycylleucine + H2O ⇌ Glycine + L-leucine | cytosol | 3.4.11.2 | D088_RS1000000973300 or D088_RS1000000991055 or D088_RS1000000981995 or D088_RS1000000976275 or D088_RS1000000973545 or D088_RS1000000975675 or D088_RS1000000983450 or (D088_RS1000000975675 or D088_RS1000000991280) | -
Hydrolysis of Glycylphenylalanine | Glycylphenylalanine + H2O ⇌ Glycine + L-phenylalanine | cytosol | 3.4.11.2 | D088_RS1000000973300 or D088_RS1000000991055 or D088_RS1000000981995 or D088_RS1000000976275 or D088_RS1000000973545 or D088_RS1000000975675 or D088_RS1000000983450 or (D088_RS1000000991280 or D088_RS1000000975675) | -
Hydrolysis of Prolylglycine | Glycylproline + H2O ⇌ Glycine + L-proline | cytosol | 3.4.13.18 | D088_RS1000000973300 or D088_RS1000000991055 or D088_RS1000000981995 or D088_RS1000000976275 or D088_RS1000000973545 or D088_RS1000000975675 or D088_RS1000000983450 or (D088_RS1000000991280 or D088_RS1000000975675) | -
Hydrolysis of Glycyl-L-tyrosine | Glycyl-L-tyrosine + H2O ⇌ Glycine + L-tyrosine | cytosol | 3.4.11.23 | D088_RS1000000973300 or D088_RS1000000991055 or D088_RS1000000981995 or D088_RS1000000976275 or D088_RS1000000973545 or D088_RS1000000975675 or D088_RS1000000983450 or (D088_RS1000000975675 or D088_RS1000000991280) | -
Gly-Cys aminopeptidase | Gly-Cys + H2O → L-cysteine + Glycine | cytosol | - | D088_RS1000000973300 or D088_RS1000000991055 or D088_RS1000000981995 or D088_RS1000000976275 or D088_RS1000000973545 or D088_RS1000000975675 or D088_RS1000000983450 or (D088_RS1000000975675 or D088_RS1000000991280) | -

Genes: D088_RS1000000973300, D088_RS1000000991055, D088_RS1000000981995, D088_RS1000000976275, D088_RS1000000973545, D088_RS1000000975675, D088_RS1000000983450, D088_RS1000000991280